189518.3 (emmamglass/PATHGENN): Tyrosine metabolism
Organism: Leptospira interrogans serovar Lai str. 56601
11 reactions and 12 genes.
The model file names no subsystems; reactions are grouped by the subsystem or pathway that their identifiers have in BiGG, VMH, KEGG or MetaCyc, so a group may be only a fragment of its pathway.
Identifiers like cthe:Chro_2389 are KEGG genes, often of other species, which seem to stand in for this genome's matching genes.

- L-Adrenaline + H2O + O2 => H2O2 + Methanamine + 3,4-Dihydroxymandelaldehyde in the cytosol. Adrenaline Oxidase (EC 1.4.3.4), encoded by cthe:Chro_2389 or poa:CW731_07575.
- 3,4-Dihydroxymandelaldehyde + NADH + H+ <=> 3,4-Dihydroxyphenylethyleneglycol + NAD in the cytosol. 3,4-Dihydroxyphenylglycolaldehyde Reductase (EC 1.1.1.1), encoded by bxe:Bxe_C1266 or tpe:Tpen_1516 or lil:LA_2361 or lil:LA_2629 or lil:LA_3354 or ipo:Ilyop_0062 or lil:LA_0325.
- L-Normetanephrine + H2O + O2 => 3-Methoxy-4-hydroxyphenylglycolaldehyde + NH3 + H2O2 in the cytosol. Normetanephrine Oxidase (EC 1.4.3.4), encoded by cthe:Chro_2389 or poa:CW731_07575.
- Dopamine + H2O + O2 => Protocatechuatealdehyde + NH3 + H2O2 in the cytosol. 4-(2-Aminoethyl)-1,2-benzenediol:oxygen (EC 1.4.3.21, 1.4.3.4, 1.4.3.6), encoded by cthe:Chro_2389 or poa:CW731_07575.
- Tyramine + H2O + O2 => 4-Hydroxyphenylacetaldehyde + NH3 + H2O2 in the cytosol. Tyramine:oxygen oxidoreductase(deaminating)(flavin-containing) (EC 1.4.3.21, 1.4.3.4, 1.4.3.6), encoded by cthe:Chro_2389 or poa:CW731_07575.
- L-Metanephrine + H2O + O2 => H2O2 + Methanamine + 3-Methoxy-4-hydroxyphenylglycolaldehyde in the cytosol. Metanephrine Oxidase (EC 1.4.3.4), encoded by cthe:Chro_2389 or poa:CW731_07575.
- 3-Methoxytyramine + H2O + O2 => 3-Methoxy-4-hydroxyphenylacetaldehyde + NH3 + H2O2 in the cytosol. 3-Methoxytyramine:Oxygen Oxidoreductase (Deaminating) (Copper-Containing) (EC 1.4.3.4), encoded by cthe:Chro_2389 or poa:CW731_07575.
- Arterenol + H2O + O2 => NH3 + H2O2 + 3,4-Dihydroxymandelaldehyde in the cytosol. Noradrenaline Oxidase (EC 1.4.3.4), encoded by cthe:Chro_2389 or poa:CW731_07575.
- L-Dopa + O2 => 4-(L-Alanin-3-yl)-2-hydroxy-cis,cis-muconate 6-semialdehyde + H+ in the cytosol. 3,4-Dihydroxy-L-Phenylalanine:Oxygen 4,5-Oxidoreductase (Recyclizing) (EC 1.13.11.-, 1.13.11.29), encoded by lil:LA_3581.
- 3-Fumarylpyruvate + H2O => Pyruvate + H+ + Fumarate in the cytosol. 3-Fumarylpyruvate Fumarylhydrolase (EC 3.7.1.-, 3.7.1.20, 3.7.1.5), encoded by bha:BH2000.
- 4-Oxobutanoate + Pyruvate <=> 2,4-Dihydroxyhept-2-enedioate in the cytosol. rxn01203 (EC 4.1.2.-), encoded by mvz:myaer102_12110.

Genes: bxe:Bxe_C1266, tpe:Tpen_1516, lil:LA_2361, lil:LA_2629, lil:LA_3354, ipo:Ilyop_0062, lil:LA_0325, cthe:Chro_2389, poa:CW731_07575, lil:LA_3581, bha:BH2000, mvz:myaer102_12110